One subsystem of AGORA2 Salmonella enterica subsp enterica serovar Paratyphi A str GXS2268, a genome-scale metabolic model of Salmonella enterica subsp enterica serovar Paratyphi A str GXS2268, version 2.01: 3 reactions and 1 gene.

1. a-galactosidase (melibiose), EC 3.2.1.22
   H2O + Melibiose → D-Galactose + D-glucose  (cytosol)
   Genes: GXSPA_RS25350

2. a-galactosidase (stachyose), EC 3.2.1.22
   H2O + Stachyose ⇌ D-Galactose + Raffinose  (cytosol)
   Genes: GXSPA_RS25350

3. Raffinose galactohydrolase, EC 3.2.1.22
   H2O + Raffinose → D-Galactose + Sucrose  (cytosol)
   Genes: GXSPA_RS25350

Subsystem: Plant polysaccharide degradation